Fructose and mannose metabolism in Lactobacillus reuteri (strain ATCC 55730 / SD2112)
Subsystem of Path2Models BMID000000141561, a genome-scale metabolic model of Lactobacillus reuteri (strain ATCC 55730 / SD2112). It holds 8 reactions and 13 genes.
The model assigns no subsystems; reactions are grouped by the KEGG pathway of their KEGG reaction, so a group may be only a fragment of its pathway. Arrows are two-way because the pipeline did not curate directions.

1. D-fructose-1,6-bisphosphate D-glyceraldehyde-3-phosphate-lyase (glycerone-phosphate-forming), EC 4.1.2.13
   D-fructofuranose 1,6-bisphosphate(4-) <=> D-glyceraldehyde 3-phosphate + glycerone phosphate  (intracellular)
   Genes: HMPREF0538_21419 or MetaCyc_GH1M_1475_MONOMER

2. D-glyceraldehyde-3-phosphate aldose-ketose-isomerase, EC 5.3.1.1
   glycerone phosphate <=> D-glyceraldehyde 3-phosphate  (intracellular)
   Genes: HMPREF0538_21341 or HMPREF0538_21418 or HMPREF0538_21608 or MetaCyc_GH1M_1394_MONOMER or MetaCyc_GH1M_1474_MONOMER or MetaCyc_GH1M_1678_MONOMER

3. D-Fructose 1-phosphate D-glyceraldehyde-3-phosphate-lyase, EC 4.1.2.13
   D-glyceraldehyde + glycerone phosphate <=> D-fructofuranose 1-phosphate(2-)  (intracellular)
   Genes: HMPREF0538_21419 or MetaCyc_GH1M_1475_MONOMER

4. R02438
   L-rhamnofuranose <=> L-rhamnopyranose  (intracellular)

5. D-Fructose-1,6-bisphosphate 1-phosphohydrolase, EC 3.1.3.11
   H2O + D-fructofuranose 1,6-bisphosphate(4-) <=> beta-D-fructofuranose 6-phosphate(2-) + phosphate  (intracellular)
   Genes: MetaCyc_GH1M_1458_MONOMER

6. ATP:D-fructose 6-phosphotransferase, EC 2.7.1.1, 2.7.1.4
   H(+) + ADP + beta-D-fructofuranose 6-phosphate(2-) <=> beta-D-fructofuranose + ATP  (intracellular)
   Genes: HMPREF0538_22173 or MetaCyc_GH1M_2282_MONOMER

7. D-mannose-6-phosphate aldose-ketose-isomerase, EC 5.3.1.8
   beta-D-fructofuranose 6-phosphate(2-) <=> D-mannopyranose 6-phosphate(2-)  (intracellular)
   Genes: HMPREF0538_20721 or MetaCyc_GH1M_764_MONOMER

8. ATP:D-fructose-6-phosphate 1-phosphotransferase, EC 2.7.1.11
   H(+) + D-fructofuranose 1,6-bisphosphate(4-) + ADP <=> ATP + beta-D-fructofuranose 6-phosphate(2-)  (intracellular)

Genes: HMPREF0538_21419, MetaCyc_GH1M_1475_MONOMER, HMPREF0538_21341, HMPREF0538_21418, HMPREF0538_21608, MetaCyc_GH1M_1394_MONOMER, MetaCyc_GH1M_1474_MONOMER, MetaCyc_GH1M_1678_MONOMER, HMPREF0538_22173, MetaCyc_GH1M_2282_MONOMER, HMPREF0538_20721, MetaCyc_GH1M_764_MONOMER, MetaCyc_GH1M_1458_MONOMER